A KEGG organism pathway
Organism: Porphyromonas gingivalis W83 (Prokaryotes > Bacteria > Bacteroidota > Porphyromonas)
Projected from a reference pathway through KEGG orthologs, so not all of it need apply to this organism.

[Reaction sequence 1 (genes listed for only part of it)]
(1) UDP-N-acetyl-alpha-D-glucosamine => UDP-3-O-(3-hydroxytetradecanoyl)-N-acetylglucosamine. (3R)-3-Hydroxytetradecanoyl-[acyl-carrier protein] + UDP-N-acetyl-alpha-D-glucosamine <=> Acyl-carrier protein + UDP-3-O-(3-hydroxytetradecanoyl)-N-acetylglucosamine (R04567, EC 2.3.1.129). Catalysed by UDP-N-acetylglucosamine acyltransferase: lpxA (PG_0070).
(2) UDP-3-O-(3-hydroxytetradecanoyl)-N-acetylglucosamine => UDP-3-O-(3-hydroxytetradecanoyl)-D-glucosamine. UDP-3-O-(3-hydroxytetradecanoyl)-N-acetylglucosamine + H2O <=> UDP-3-O-(3-hydroxytetradecanoyl)-D-glucosamine + Acetate (R04587, EC 3.5.1.108). Catalysed by UDP-3-O-[3-hydroxymyristoyl] N-acetylglucosamine deacetylase / 3-hydroxyacyl-[acyl-carrier-protein] dehydratase: PG_0071.
(3) UDP-3-O-(3-hydroxytetradecanoyl)-D-glucosamine => UDP-2,3-bis(3-hydroxytetradecanoyl)glucosamine. UDP-3-O-(3-hydroxytetradecanoyl)-D-glucosamine + (3R)-3-Hydroxytetradecanoyl-[acyl-carrier protein] <=> UDP-2,3-bis(3-hydroxytetradecanoyl)glucosamine + Acyl-carrier protein (R04550, EC 2.3.1.191). Catalysed by UDP-3-O-[3-hydroxymyristoyl] glucosamine N-acyltransferase: lpxD (PG_0072).
(4) UDP-2,3-bis(3-hydroxytetradecanoyl)glucosamine => Lipid X. UDP-2,3-bis(3-hydroxytetradecanoyl)glucosamine + H2O <=> UMP + Lipid X (R04549, EC 3.6.1.54). Catalysed by UDP-2,3-diacylglucosamine hydrolase: PG_1778.
(5) UDP-2,3-bis(3-hydroxytetradecanoyl)glucosamine + Lipid X => Lipid A disaccharide. UDP-2,3-bis(3-hydroxytetradecanoyl)glucosamine + Lipid X <=> UDP + Lipid A disaccharide (R04606, EC 2.4.1.182). Catalysed by lipid-A-disaccharide synthase: lpxB (PG_2162).
(6) Lipid A disaccharide => 2,3,2'3'-Tetrakis(3-hydroxytetradecanoyl)-D-glucosaminyl-1,6-beta-D-glucosamine 1,4'-bisphosphate. ATP + Lipid A disaccharide <=> ADP + 2,3,2'3'-Tetrakis(3-hydroxytetradecanoyl)-D-glucosaminyl-1,6-beta-D-glucosamine 1,4'-bisphosphate (R04657, EC 2.7.1.130). Catalysed by tetraacyldisaccharide 4'-kinase: lpxK (PG_0638).
(7) 2,3,2'3'-Tetrakis(3-hydroxytetradecanoyl)-D-glucosaminyl-1,6-beta-D-glucosamine 1,4'-bisphosphate => 3-Deoxy-D-manno-octulosonyl-lipid IV(A). 2,3,2'3'-Tetrakis(3-hydroxytetradecanoyl)-D-glucosaminyl-1,6-beta-D-glucosamine 1,4'-bisphosphate + CMP-3-deoxy-D-manno-octulosonate <=> 3-Deoxy-D-manno-octulosonyl-lipid IV(A) + CMP (R04658, EC 2.4.99.12). Catalysed by 3-deoxy-D-manno-octulosonic-acid transferase: PG_1565.
(8) 3-Deoxy-D-manno-octulosonyl-lipid IV(A) => KDO2-lipid IVA. 3-Deoxy-D-manno-octulosonyl-lipid IV(A) + CMP-3-deoxy-D-manno-octulosonate <=> KDO2-lipid IVA + CMP (R05074, EC 2.4.99.13). Catalysed by 3-deoxy-D-manno-octulosonic-acid transferase: PG_1565.
(9) KDO2-lipid IVA => Lauroyl-KDO2-lipid IV(A). Dodecanoyl-[acyl-carrier protein] + KDO2-lipid IVA <=> Lauroyl-KDO2-lipid IV(A) + Acyl-carrier protein (R05146, EC 2.3.1.241). Catalysed by Kdo2-lipid IVA lauroyltransferase/acyltransferase: PG_2222.
(10) Lauroyl-KDO2-lipid IV(A) => KDO2-lipid A. Reaction R05075. No gene is listed for this step.

[Further reactions]
  Octadecanoyl-[acyl-carrier protein] + H. pylori KDO2-lipid IVA <=> Stearoyl-KDO2-lipid IVA + Acyl-carrier protein (R12193, EC 2.3.1.-). Catalysed by Kdo2-lipid IVA lauroyltransferase/acyltransferase: PG_2222.
  3-Deoxy-D-manno-octulosonyl-lipid IV(A) + CMP-3-deoxy-D-manno-octulosonate <=> Di[3-deoxy-D-manno-octulosonyl]-lipid IV(A) + CMP (R06285, EC 2.4.99.13). Catalysed by 3-deoxy-D-manno-octulosonic-acid transferase: PG_1565.

[Other genes on the map]
  PG_1039: integral membrane protein [K19353; EC 2.7.8.-]

Name of this pathway: Lipopolysaccharide biosynthesis - Porphyromonas gingivalis W83
KEGG pathway pgi00540
Class: Metabolism > Glycan biosynthesis and metabolism
